One subsystem of Path2Models BMID000000140226, a genome-scale metabolic model of Streptococcus sanguinis (strain SK36): 43 reactions and 67 genes.
The model assigns no subsystems; reactions are grouped by the KEGG pathway of their KEGG reaction, so a group may be only a fragment of its pathway. Arrows are two-way because the pipeline did not curate directions.

- D-fructofuranose 1,6-bisphosphate(4-) <=> D-glyceraldehyde 3-phosphate + glycerone phosphate in the intracellular. D-fructose-1,6-bisphosphate D-glyceraldehyde-3-phosphate-lyase (glycerone-phosphate-forming) (EC 4.1.2.13), encoded by SSA_1992 or MetaCyc_GHEN_1963_MONOMER.
- H(+) + NADH(2-) + 3-phosphonato-D-glyceroyl phosphate(4-) <=> D-glyceraldehyde 3-phosphate + NAD(+) + phosphate in the intracellular. D-glyceraldehyde-3-phosphate:NAD+ oxidoreductase (phosphorylating) (EC 1.2.1.12, 1.2.1.13, 1.2.1.59), encoded by SSA_2108 or MetaCyc_GHEN_2078_MONOMER.
- glycerone phosphate <=> D-glyceraldehyde 3-phosphate in the intracellular. D-glyceraldehyde-3-phosphate aldose-ketose-isomerase (EC 5.3.1.1), encoded by SSA_0859 or MetaCyc_GHEN_857_MONOMER.
- H2O + NADP(+) + D-glyceraldehyde 3-phosphate <=> 2 H(+) + 3-phospho-D-glycerate + NADPH in the intracellular. D-glyceraldehyde 3-phosphate:NADP+ oxidoreductase (EC 1.2.1.9), encoded by SSA_0774 or MetaCyc_GHEN_776_MONOMER.
- 3-phospho-D-glycerate <=> 2-phospho-D-glycerate in the intracellular. 2-Phospho-D-glycerate 2,3-phosphomutase (EC 5.4.2.1, 5.4.2.4), encoded by SSA_0421 or SSA_0422 or SSA_0688 or SSA_1528 or SSA_2015 or SSA_2016 or MetaCyc_GHEN_442_MONOMER or MetaCyc_GHEN_443_MONOMER or MetaCyc_GHEN_696_MONOMER or MetaCyc_GHEN_1499_MONOMER or MetaCyc_GHEN_1986_MONOMER or MetaCyc_GHEN_1987_MONOMER.
- H2O + phosphoenolpyruvate <=> 2-phospho-D-glycerate in the intracellular. 2-phospho-D-glycerate hydro-lyase (phosphoenolpyruvate-forming) (EC 4.2.1.11), encoded by SSA_0886 or MetaCyc_GHEN_884_MONOMER.
- 3-phosphonato-D-glyceroyl phosphate(4-) + ADP <=> 3-phospho-D-glycerate + ATP in the intracellular. ATP:3-phospho-D-glycerate 1-phosphotransferase (EC 2.7.2.3), encoded by SSA_0302 or MetaCyc_GHEN_330_MONOMER.
- 2 H(+) + 3-phospho-D-glycerate + 2 reduced ferredoxin <=> 2 oxidized ferredoxin + H2O + D-glyceraldehyde 3-phosphate in the intracellular. D-glyceraldehyde-3-phosphate:ferredoxin oxidoreductase (EC 1.2.7.5, 1.2.7.6), encoded by SSA_0774.
- H(+) + 3-phosphonato-D-glyceroyl phosphate(4-) + NADPH <=> NADP(+) + D-glyceraldehyde 3-phosphate + phosphate in the intracellular. D-glyceraldehyde-3-phosphate:NADP+ oxidoreductase (phosphorylating) (EC 1.2.1.13, 1.2.1.59), encoded by SSA_2108.
- H(+) + NADPH + acetaldehyde <=> ethanol + NADP(+) in the intracellular. Ethanol:NADP+ oxidoreductase (EC 1.1.1.1, 1.1.1.184, 1.1.1.191, 1.1.1.2, 1.1.1.21, 1.1.1.215, 1.1.1.263, 1.1.1.265, 1.1.1.283, 1.1.1.71, 1.1.1.72, 1.1.1.79, 1.1.1.91), encoded by SSA_0068 or SSA_0921 or SSA_1917.
- H(+) + NADH(2-) + acetaldehyde <=> ethanol + NAD(+) in the intracellular. ethanol:NAD+ oxidoreductase (EC 1.1.1.1, 1.1.1.6, 1.1.1.71, 1.1.1.78), encoded by SSA_0068 or SSA_0921 or SSA_1917.
- 2 H(+) + 2 ferrocytochrome c + acetaldehyde <=> 2 ferricytochrome c + ethanol in the intracellular. ethanol:cytochrome c oxidoreductase (EC 1.1.2.8), encoded by SSA_0068 or SSA_0921 or SSA_1917.
- 2 H(+) + 2 a reduced cytochrome cL + acetaldehyde <=> ethanol + 2 Cytochrome cL in the intracellular. ethanol:cytochrome c oxidoreductase (EC 1.1.2.7), encoded by SSA_0068 or SSA_0921 or SSA_1917.
- H(+) + NADH(2-) + pyruvate <=> (S)-lactate + NAD(+) in the intracellular. (S)-Lactate:NAD+ oxidoreductase (EC 1.1.1.27), encoded by SSA_1221 or MetaCyc_GHEN_1198_MONOMER.
- H(+) + NADH(2-) + Enzyme N6-(lipoyl)lysine <=> dihydrolipoylprotein + NAD(+) in the intracellular. enzyme N6-(dihydrolipoyl)lysine:NAD+ oxidoreductase (EC 1.8.1.4), encoded by SSA_1137 or SSA_1174 or SSA_1138 or SSA_1139 or SSA_1140 or SSA_1175 or SSA_1176 or SSA_1178.
- dihydrolipoylprotein + acetyl-CoA(4-) <=> CoA + [Dihydrolipoyllysine-residue acetyltransferase] S-acetyldihydrolipoyllysine in the intracellular. acetyl-CoA:enzyme N6-(dihydrolipoyl)lysine S-acetyltransferase (EC 2.3.1.12), encoded by SSA_1140 or SSA_1175 or SSA_1137 or SSA_1138 or SSA_1139 or SSA_1174 or SSA_1176 or SSA_1178.
- H(+) + [Dihydrolipoyllysine-residue acetyltransferase] S-acetyldihydrolipoyllysine + Thiamine diphosphate <=> 2-Hydroxyethyl-ThPP + Enzyme N6-(lipoyl)lysine in the intracellular. R03270 (EC 1.2.4.1), encoded by SSA_1138 or SSA_1139 or SSA_1176 or SSA_1178 or SSA_1137 or SSA_1140 or SSA_1174 or SSA_1175.
- H(+) + H(+) + pyruvate + Thiamine diphosphate <=> CO(2) + 2-Hydroxyethyl-ThPP in the intracellular. pyruvate:thiamin diphosphate acetaldehydetransferase (decarboxylating) (EC 1.2.4.1, 2.2.1.6, 4.1.1.1), encoded by SSA_1138 or SSA_1139 or SSA_1176 or SSA_1178 or SSA_1969 or SSA_1970 or SSA_1137 or SSA_1140 or SSA_1174 or SSA_1175 or MetaCyc_GHEN_1121_MONOMER or MetaCyc_GHEN_1120_MONOMER or MetaCyc_GHEN_1155_MONOMER or MetaCyc_GHEN_1156_MONOMER.
- H(+) + CO(2) + reduced ferredoxin + acetyl-CoA(4-) <=> CoA + oxidized ferredoxin + pyruvate in the intracellular. pyruvate:ferredoxin 2-oxidoreductase (CoA-acetylating) (EC 1.2.7.-, 1.2.7.1), encoded by SSA_0285 or SSA_0342 or SSA_1137 or SSA_1138 or SSA_1139 or SSA_1140 or SSA_1174 or SSA_1175 or SSA_1176 or SSA_1178.
- pyruvate + ATP <=> H(+) + ADP + phosphoenolpyruvate in the intracellular. ATP:pyruvate 2-O-phosphotransferase (EC 2.7.1.40), encoded by SSA_0848 or SSA_1012 or SSA_1016 or MetaCyc_GHEN_847_MONOMER.
- CO(2) + ADP + phosphoenolpyruvate <=> ATP + oxaloacetate in the intracellular. ATP:oxaloacetate carboxy-lyase (transphosphorylating;phosphoenolpyruvate-forming) (EC 4.1.1.49), encoded by SSA_1521.
- H(+) + oxaloacetate + GTP <=> CO(2) + GDP(2-) + phosphoenolpyruvate in the intracellular. GTP:oxaloacetate carboxy-lyase (adding GTP;phosphoenolpyruvate-forming) (EC 4.1.1.32), encoded by SSA_1521.
- H(+) + CO(2) + phosphoenolpyruvate + IDP <=> ITP(3-) + oxaloacetate in the intracellular. ITP:oxaloacetate carboxy-lyase (adding ITP; phosphoenolpyruvate-forming) (EC 4.1.1.32, 4.1.1.49), encoded by SSA_1521.
- H(+) + D-fructofuranose 1,6-bisphosphate(4-) + ADP <=> ATP + beta-D-fructofuranose 6-phosphate(2-) in the intracellular. ATP:D-fructose-6-phosphate 1-phosphotransferase (EC 2.7.1.11), encoded by SSA_0847 or SSA_1056 or MetaCyc_GHEN_846_MONOMER.
- H2O + D-fructofuranose 1,6-bisphosphate(4-) <=> beta-D-fructofuranose 6-phosphate(2-) + phosphate in the intracellular. D-Fructose-1,6-bisphosphate 1-phosphohydrolase (EC 3.1.3.11), encoded by SSA_1056 or SSA_0847 or MetaCyc_GHEN_1042_MONOMER.
- beta-D-fructofuranose 6-phosphate(2-) <=> alpha-D-glucose 6-phosphate(2-) in the intracellular. alpha-D-Glucose 6-phosphate ketol-isomerase (EC 5.3.1.9), encoded by SSA_2183 or MetaCyc_GHEN_2151_MONOMER.
- 2 H(+) + alpha-D-glucose 6-phosphate(2-) + Protein histidine <=> D-glucopyranose + Protein N(pi)-phospho-L-histidine in the intracellular. Protein-N(pai)-phosphohistidine:sugar N(pai)-phosphotransferase (EC 2.7.1.69), encoded by SSA_1809.
- 2 H(+) + arbutin 6-phosphate + Protein histidine <=> hydroquinone O-beta-D-glucopyranoside + Protein N(pi)-phospho-L-histidine in the intracellular. Protein-N(pai)-phosphohistidine:sugar N(pai)-phosphotransferase (EC 2.7.1.69), encoded by SSA_1809.
- 2 H(+) + salicin-6-phosphate + Protein histidine <=> salicin + Protein N(pi)-phospho-L-histidine in the intracellular. Protein-N(pai)-phosphohistidine:sugar N(pai)-phosphotransferase (EC 2.7.1.69), encoded by SSA_1809.
- alpha-D-glucose 6-phosphate(2-) <=> alpha-D-glucose 1-phosphate(2-) in the intracellular. alpha-D-Glucose 1-phosphate 1,6-phosphomutase (EC 5.4.2.10, 5.4.2.2, 5.4.2.5, 5.4.2.6, 5.4.2.8), encoded by SSA_1204 or MetaCyc_GHEN_1181_MONOMER.
- alpha-D-glucose 6-phosphate(2-) <=> beta-D-glucose 6-phosphate(2-) in the intracellular. alpha-D-Glucose 6-phosphate ketol-isomerase (EC 5.1.3.15, 5.3.1.9), encoded by SSA_2183.
- beta-D-fructofuranose 6-phosphate(2-) <=> beta-D-glucose 6-phosphate(2-) in the intracellular. D-glucose-6-phosphate aldose-ketose-isomerase (EC 5.3.1.9), encoded by SSA_2183 or MetaCyc_GHEN_2151_MONOMER.
- H(+) + beta-D-glucose 6-phosphate(2-) + ADP <=> beta-D-glucose + ATP in the intracellular. ATP:beta-D-glucose 6-phosphotransferase (EC 2.7.1.1, 2.7.1.2), encoded by SSA_1090 or MetaCyc_GHEN_1075_MONOMER.
- beta-D-glucose <=> alpha-D-glucose in the intracellular. D-glucose 1-epimerase (EC 5.1.3.3), encoded by SSA_0062.
- H(+) + alpha-D-glucose 6-phosphate(2-) + ADP <=> ATP + alpha-D-glucose in the intracellular. ATP:alpha-D-glucose 6-phosphotransferase (EC 2.7.1.1, 2.7.1.2), encoded by SSA_1090.
- H2O + alpha-D-glucose 6-phosphate(2-) <=> phosphate + alpha-D-glucose in the intracellular. alpha-D-Glucose 6-phosphate phosphohydrolase (EC 3.1.3.9), encoded by SSA_1090.
- an oligophosphate + alpha-D-glucose <=> an oligophosphate + alpha-D-glucose 6-phosphate(2-) in the intracellular. Polyphosphate:D-glucose 6-phosphotransferase (EC 2.7.1.63), encoded by SSA_1090.
- beta-D-glucose + an oligophosphate <=> an oligophosphate + beta-D-glucose 6-phosphate(2-) in the intracellular. Polyphosphate:D-glucose 6-phosphotransferase (EC 2.7.1.63), encoded by SSA_1090.
- H2O + arbutin 6-phosphate <=> hydroquinone + beta-D-glucose 6-phosphate(2-) in the intracellular. Arbutin 6-phosphate glucohydrolase (EC 3.2.1.86), encoded by SSA_0383 or SSA_0395 or SSA_1149 or MetaCyc_GHEN_406_MONOMER or MetaCyc_GHEN_418_MONOMER.
- H2O + salicin-6-phosphate <=> salicyl alcohol + beta-D-glucose 6-phosphate(2-) in the intracellular. Salicin 6-phosphate glucohydrolase (EC 3.2.1.86), encoded by SSA_0383 or SSA_0395 or SSA_1149 or MetaCyc_GHEN_406_MONOMER or MetaCyc_GHEN_418_MONOMER.
- H(+) + AMP + beta-D-glucose 6-phosphate(2-) <=> beta-D-glucose + ADP in the intracellular. ADP:D-glucose 6-phosphotransferase (EC 2.7.1.147), encoded by SSA_1090.
- H(+) + AMP + alpha-D-glucose 6-phosphate(2-) <=> ADP + alpha-D-glucose in the intracellular. ADP:D-glucose 6-phosphotransferase (EC 2.7.1.147), encoded by SSA_1090.
- H(+) + AMP + D-fructofuranose 1,6-bisphosphate(4-) <=> ADP + beta-D-fructofuranose 6-phosphate(2-) in the intracellular. ADP:D-fructose-6-phosphate 1-phosphotransferase (EC 2.7.1.146), encoded by SSA_0847 or SSA_1056.

Genes: SSA_1992, MetaCyc_GHEN_1963_MONOMER, SSA_0068, SSA_0921, SSA_1917, SSA_1138, SSA_1139, SSA_1176, SSA_1178, SSA_1969, SSA_1970, SSA_1137, SSA_1140, SSA_1174, SSA_1175, MetaCyc_GHEN_1121_MONOMER, MetaCyc_GHEN_1120_MONOMER, MetaCyc_GHEN_1155_MONOMER, MetaCyc_GHEN_1156_MONOMER, SSA_1221, MetaCyc_GHEN_1198_MONOMER, SSA_0848, SSA_1012, SSA_1016, MetaCyc_GHEN_847_MONOMER, SSA_0886, MetaCyc_GHEN_884_MONOMER, SSA_0421, SSA_0422, SSA_0688, SSA_1528, SSA_2015, SSA_2016, MetaCyc_GHEN_442_MONOMER, MetaCyc_GHEN_443_MONOMER, MetaCyc_GHEN_696_MONOMER, MetaCyc_GHEN_1499_MONOMER, MetaCyc_GHEN_1986_MONOMER, MetaCyc_GHEN_1987_MONOMER, SSA_2108, MetaCyc_GHEN_2078_MONOMER, SSA_0859, MetaCyc_GHEN_857_MONOMER, SSA_0847, SSA_1056, MetaCyc_GHEN_846_MONOMER, MetaCyc_GHEN_1042_MONOMER, SSA_1809, SSA_2183, MetaCyc_GHEN_2151_MONOMER, SSA_1204, MetaCyc_GHEN_1181_MONOMER, SSA_1090, MetaCyc_GHEN_1075_MONOMER, SSA_0062, SSA_0302, MetaCyc_GHEN_330_MONOMER, SSA_0383, SSA_0395, SSA_1149, MetaCyc_GHEN_406_MONOMER, MetaCyc_GHEN_418_MONOMER, SSA_0774, MetaCyc_GHEN_776_MONOMER, SSA_0285, SSA_0342, SSA_1521

Subsystem: Glycolysis / Gluconeogenesis